Organism: Homo sapiens
Category: Metabolic

Summary
A triglyceride (TG, triacylglycerol, TAG, or triacylglyceride) is an ester derived from glycerol and three fatty acids. Triglycerides are the main constituents of body fat in humans and other animals, as well as vegetable fat. They are also present in the blood to enable the bidirectional transference of adipose fat and blood glucose from the liver, and are a major component of human skin oils. (Wikipedia) De novo biosynthesis of triglycerides is also known as the phosphatidic acid pathway, and it is mainly associated with the liver and adipose tissue. All membrane-localized enzymes are coloured dark green in the image. First, dihydroxyacetone phosphate (or glycerone phosphate) from glycolysis is used by the cytosolic enzyme glycerol-3-phosphate dehydrogenase [NAD(+)] to synthesize sn-glycerol 3-phosphate. Second, the mitochondrial outer membrane enzyme glycerol-3-phosphate acyltransferase esterifies an acyl-group to the sn-1 position of sn-glycerol 3-phosphate to form 1-acyl-sn-glycerol 3-phosphate (lysophosphatidic acid or LPA). The next three steps are localized to the endoplasmic reticulum membrane. The enzyme 1-acyl-sn-glycerol-3-phosphate acyltransferase converts LPA into phosphatidic acid (1,2-diacyl-sn-glycerol 3-phosphate) by esterifying an acyl-group to the sn-2 position of the glycerol backbone. Next, magnesium-dependent phosphatidate phosphatase catalyzes the conversion of phosphatidic acid into diacylglycerol. Last, the enzyme diacylglycerol O-acyltransferase synthesizes triacylglycerol from diacylglycerol and a fatty acyl-CoA.

Proteins
Glycerol-3-phosphate acyltransferase 1, mitochondrial (GPAM, Q9HCL2); Glycerol-3-phosphate dehydrogenase [NAD(+)], cytoplasmic (GPD1, P21695); 1-acyl-sn-glycerol-3-phosphate acyltransferase alpha (AGPAT1, Q99943); Diacylglycerol O-acyltransferase 1 (DGAT1, O75907); Phosphatidate phosphatase LPIN1 (LPIN1, Q14693)

Metabolites
Coenzyme A; DG(19:0/i-21:0/0:0); Dihydroxyacetone phosphate; Glycerol 3-phosphate; Hydrogen Ion; Isoheneicosanoyl-CoA; LPA(19:0/0:0); NAD; NADH; Nonadecanoyl-CoA; PA(19:0/i-21:0); Phosphate; TG(19:0/i-21:0/13:0); Tridecanoyl-CoA; Water

Reactions
1. NADH + Dihydroxyacetone phosphate + Hydrogen Ion => NAD + Glycerol 3-phosphate; enzyme: Glycerol-3-phosphate dehydrogenase [NAD(+)], cytoplasmic (GPD1)
2. Nonadecanoyl-CoA + Glycerol 3-phosphate => Coenzyme A + LPA(19:0/0:0); enzyme: Glycerol-3-phosphate acyltransferase 1, mitochondrial (GPAM)
3. Isoheneicosanoyl-CoA + LPA(19:0/0:0) => Coenzyme A + PA(19:0/i-21:0); enzyme: 1-acyl-sn-glycerol-3-phosphate acyltransferase alpha (AGPAT1)
4. Water + PA(19:0/i-21:0) => DG(19:0/i-21:0/0:0) + Phosphate; enzyme: Phosphatidate phosphatase LPIN1 (LPIN1)
5. DG(19:0/i-21:0/0:0) + Tridecanoyl-CoA => Coenzyme A + TG(19:0/i-21:0/13:0); enzyme: Diacylglycerol O-acyltransferase 1 (DGAT1)

Linked pathways
Glycolysis via Dihydroxyacetone phosphate

References
PMID 18238778, PMID 21873652, PMID 16214399, PMID 8944226, PMID 24549054, PMID 7772607, PMID 14702039, PMID 17974005

Pathway: De Novo Triacylglycerol Biosynthesis TG(19:0/i-21:0/13:0) (SMP0033516, PW034418)